One subsystem of 2045440.0 (lanl/friendlyNets), a genome-scale metabolic model of Bifidobacterium felsineum: 10 reactions and 16 genes.
The model file names no subsystems; reactions are grouped by the subsystem or pathway that their identifiers have in BiGG, VMH, KEGG or MetaCyc, so a group may be only a fragment of its pathway.

reaction | equation | compartment | EC | gene rule | PMID
Maltodextrin glucosidase (maltotriose) | H2O + Amylotriose ⇌ D-Glucose + Maltose | cytosol | 2.4.1.8, 3.2.1.20 | WP_100493591.1 | -
Amylomaltase (maltotetraose) | Maltose + Maltotetraose ⇌ D-Glucose + Maltopentaose | cytosol | 2.4.1.25, 2.4.1.8, 3.2.1.20 | WP_165773688.1 or WP_100493449.1 | -
Maltose:phosphate 1-beta-D-glucosyltransferase | Phosphate + Maltose ⇌ beta-D-Glucose 1-phosphate + D-Glucose | cytosol | 2.4.1.8 | WP_100493208.1 | -
Amylomaltase (maltopentaose) | Maltose + Maltopentaose ⇌ Maltohexaose + D-Glucose | cytosol | 2.4.1.25, 2.4.1.8, 3.2.1.20 | WP_165773688.1 or WP_100493449.1 | -
Amylomaltase (maltotriose) | Maltose + Amylotriose ⇌ D-Glucose + Maltotetraose | cytosol | 2.4.1.25, 2.4.1.8, 3.2.1.20 | WP_165773688.1 or WP_100493449.1 | -
cellobiose:phosphate alpha-D-glucosyltransferase | Phosphate + CELB ⇌ D-Glucose + Glucose-1-phosphate | cytosol | 2.4.1.20 | WP_100494648.1 | -
ATP:alpha-D-glucose-1-phosphate adenylyltransferase | ATP + Glucose-1-phosphate → ADPglucose + PPi | cytosol | 2.7.7.27 | WP_100494097.1 | -
sucrose:phosphate alpha-D-glucosyltransferase | Phosphate + Sucrose ⇌ D-Fructose + Glucose-1-phosphate | cytosol | 2.4.1.7 | WP_100493253.1 | -
maltose glucohydrolase | H2O + Maltose → 2 D-Glucose | cytosol | 3.2.1.20 | WP_100493591.1 or WP_100493259.1 | -
cellobiose glucohydrolase | CELB + H2O → 2 D-Glucose | cytosol | 3.2.1.21, 3.2.1.74 | WP_165773673.1 or WP_100494812.1 or WP_100493595.1 or WP_100494813.1 or WP_100493144.1 or WP_100494406.1 or WP_100494657.1 or WP_100493764.1 | -

Subsystem: Starch and sucrose metabolism